Transport, Inner Membrane in Escherichia coli (genome 562.28698) (part 3 of 3)
Subsystem of BiGGr 562_28698, a genome-scale metabolic model of Escherichia coli (genome 562.28698). It holds 365 reactions and 283 genes.
The model file names no subsystems; reactions are grouped by the subsystem or pathway that their identifiers have in BiGG, VMH, KEGG or MetaCyc, so a group may be only a fragment of its pathway.

244. propanal transport via channel (periplasm) (PPALtpp)
   propanal [cytosol] <-> propanal [periplasm]

245. D-Glucosamine 6-phosphate transport via phosphate antiport (periplasm) (GAM6Pt6_2pp)
   alpha-D-glucosamine 6-phosphate(1-) [periplasm] + 2 phosphate [cytosol] -> alpha-D-glucosamine 6-phosphate(1-) [cytosol] + 2 phosphate [periplasm]
   Genes: NGEAGJBI_01116

246. Phosphatidylethanolamine transport via ABC system (n-C14:1, periplasm) (__Ecoli_panGEMs__PE141abcpp)
   Phosphatidylethanolamine (ditetradec-7-enoyl, n-C14:1) [cytosol] + ATP(4-) [cytosol] + H2O [cytosol] -> Phosphatidylethanolamine (ditetradec-7-enoyl, n-C14:1) [periplasm] + ADP(3-) [cytosol] + hydron [cytosol] + phosphate [cytosol]
   Genes: NGEAGJBI_02900

247. phosphatidylethanolamine transport via ABC system (n-C16:0, periplasm) (PE160abcpp)
   ATP(4-) [cytosol] + H2O [cytosol] + 1,2-dihexadecanoyl-sn-glycero-3-phosphoethanolamine zwitterion [cytosol] -> ADP(3-) [cytosol] + hydron [cytosol] + 1,2-dihexadecanoyl-sn-glycero-3-phosphoethanolamine zwitterion [periplasm] + phosphate [cytosol]
   Genes: NGEAGJBI_02900

248. Phosphatidylethanolamine transport via ABC system (n-C16:1, periplasm) (__Ecoli_panGEMs__PE161abcpp)
   Phosphatidylethanolamine (dihexadec-9enoyl, n-C16:1) [cytosol] + ATP(4-) [cytosol] + H2O [cytosol] -> Phosphatidylethanolamine (dihexadec-9enoyl, n-C16:1) [periplasm] + ADP(3-) [cytosol] + hydron [cytosol] + phosphate [cytosol]
   Genes: NGEAGJBI_02900

249. Phosphatidylglycerol transport via ABC system (n-C14:0, periplasm) (__Ecoli_panGEMs__PG140abcpp)
   Phosphatidylglycerol (ditetradecanoyl, n-C14:0) [cytosol] + ATP(4-) [cytosol] + H2O [cytosol] -> Phosphatidylglycerol (ditetradecanoyl, n-C14:0) [periplasm] + ADP(3-) [cytosol] + hydron [cytosol] + phosphate [cytosol]
   Genes: NGEAGJBI_02900

250. Phosphatidylglycerol transport via ABC system (n-C14:1, periplasm) (__Ecoli_panGEMs__PG141abcpp)
   Phosphatidylglycerol (ditetradec-7-enoyl, n-C14:1) [cytosol] + ATP(4-) [cytosol] + H2O [cytosol] -> Phosphatidylglycerol (ditetradec-7-enoyl, n-C14:1) [periplasm] + ADP(3-) [cytosol] + hydron [cytosol] + phosphate [cytosol]
   Genes: NGEAGJBI_02900

251. 1,2 diacylglycerol transport via flipping (periplasm to cytoplasm, n-C14:0) (12DGR140tipp)
   1,2 ditetradecanoylglycerol [periplasm] -> 1,2 ditetradecanoylglycerol [cytosol]

252. Phosphatidylglycerol transport via ABC system (n-C18:0, periplasm) (__Ecoli_panGEMs__PG180abcpp)
   Phosphatidylglycerol (dioctadecanoyl, n-C18:0) [cytosol] + ATP(4-) [cytosol] + H2O [cytosol] -> Phosphatidylglycerol (dioctadecanoyl, n-C18:0) [periplasm] + ADP(3-) [cytosol] + hydron [cytosol] + phosphate [cytosol]
   Genes: NGEAGJBI_02900

253. 1,2 diacylglycerol transport via flipping (periplasm to cytoplasm, n-C16:0) (12DGR160tipp)
   1,2-dipalmitoyl-sn-glycerol [periplasm] -> 1,2-dipalmitoyl-sn-glycerol [cytosol]

254. Phosphatidylglycerol transport via ABC system (n-C18:1, periplasm) (__Ecoli_panGEMs__PG181abcpp)
   Phosphatidylglycerol (dioctadec-11-enoyl, n-C18:1) [cytosol] + ATP(4-) [cytosol] + H2O [cytosol] -> Phosphatidylglycerol (dioctadec-11-enoyl, n-C18:1) [periplasm] + ADP(3-) [cytosol] + hydron [cytosol] + phosphate [cytosol]
   Genes: NGEAGJBI_02900

255. Phosphatidylglycerophosphate transport via ABC system (n-C14:1, periplasm) (__Ecoli_panGEMs__PGP141abcpp)
   Phosphatidylglycerophosphate (ditetradec-7-enoyl, n-C14:1) [cytosol] + ATP(4-) [cytosol] + H2O [cytosol] -> Phosphatidylglycerophosphate (ditetradec-7-enoyl, n-C14:1) [periplasm] + ADP(3-) [cytosol] + hydron [cytosol] + phosphate [cytosol]
   Genes: NGEAGJBI_02900

256. Phosphatidylglycerophosphate transport via ABC system (n-C16:0, periplasm) (__Ecoli_panGEMs__PGP160abcpp)
   Phosphatidylglycerophosphate (dihexadecanoyl, n-C16:0) [cytosol] + ATP(4-) [cytosol] + H2O [cytosol] -> Phosphatidylglycerophosphate (dihexadecanoyl, n-C16:0) [periplasm] + ADP(3-) [cytosol] + hydron [cytosol] + phosphate [cytosol]
   Genes: NGEAGJBI_02900

257. 1,2 diacylglycerol transport via flipping (periplasm to cytoplasm, n-C18:0) (12DGR180tipp)
   1,2-dioctadecanoyl-sn-glycerol [periplasm] -> 1,2-dioctadecanoyl-sn-glycerol [cytosol]

258. Phosphatidylglycerophosphate transport via ABC system (n-C18:0, periplasm) (__Ecoli_panGEMs__PGP180abcpp)
   Phosphatidylglycerophosphate (dioctadecanoyl, n-C18:0) [cytosol] + ATP(4-) [cytosol] + H2O [cytosol] -> Phosphatidylglycerophosphate (dioctadecanoyl, n-C18:0) [periplasm] + ADP(3-) [cytosol] + hydron [cytosol] + phosphate [cytosol]
   Genes: NGEAGJBI_02900

259. phosphatidate transport via ABC system (n-C14:0, periplasm) (PA140abcpp)
   ATP(4-) [cytosol] + H2O [cytosol] + 1,2-dimyrsitoylphosphatidate(2-) [cytosol] -> ADP(3-) [cytosol] + hydron [cytosol] + 1,2-dimyrsitoylphosphatidate(2-) [periplasm] + phosphate [cytosol]
   Genes: NGEAGJBI_02900

260. 1,2 diacylglycerol transport via flipping (periplasm to cytoplasm, n-C12:0) (12DGR120tipp)
   1,2-dilauroyl-sn-glycerol [periplasm] -> 1,2-dilauroyl-sn-glycerol [cytosol]

261. Phosphatidylglycerol transport via ABC system (n-C12:0, periplasm) (__Ecoli_panGEMs__PG120abcpp)
   Phosphatidylglycerol (didodecanoyl, n-C12:0) [cytosol] + ATP(4-) [cytosol] + H2O [cytosol] -> Phosphatidylglycerol (didodecanoyl, n-C12:0) [periplasm] + ADP(3-) [cytosol] + hydron [cytosol] + phosphate [cytosol]
   Genes: NGEAGJBI_02900

262. Phosphatidylethanolamine transport via ABC system (n-C14:0, periplasm) (__Ecoli_panGEMs__PE140abcpp)
   Phosphatidylethanolamine (ditetradecanoyl, n-C14:0) [cytosol] + ATP(4-) [cytosol] + H2O [cytosol] -> Phosphatidylethanolamine (ditetradecanoyl, n-C14:0) [periplasm] + ADP(3-) [cytosol] + hydron [cytosol] + phosphate [cytosol]
   Genes: NGEAGJBI_02900

263. 2-Acyl-sn-glycero-3-phosphoethanolamine (n-C14:0) transporter via facilitated diffusion (periplasm) (2AGPE140tipp)
   PE(0:0/14:0) [periplasm] -> PE(0:0/14:0) [cytosol]
   Genes: NGEAGJBI_00043

264. 2-Acyl-sn-glycero-3-phosphoethanolamine (n-C16:0) transporter via facilitated diffusion (periplasm) (2AGPE160tipp)
   2-hexadecanoyl-sn-glycero-3-phosphoethanolamine zwitterion [periplasm] -> 2-hexadecanoyl-sn-glycero-3-phosphoethanolamine zwitterion [cytosol]
   Genes: NGEAGJBI_00043

265. 2-Acyl-sn-glycero-3-phosphoethanolamine (n-C18:0) transporter via facilitated diffusion (periplasm) (2AGPE180tipp)
   2-octadecanoyl-sn-glycero-3-phosphoethanolamine [periplasm] -> 2-octadecanoyl-sn-glycero-3-phosphoethanolamine [cytosol]
   Genes: NGEAGJBI_00043

266. 2-Acyl-sn-glycero-3-phosphoethanolamine (n-C14:1) transporter via facilitated diffusion (periplasm) (__Ecoli_panGEMs__2AGPE141tipp)
   2-Acyl-sn-glycero-3-phosphoethanolamine (n-C14:1) [periplasm] -> 2-Acyl-sn-glycero-3-phosphoethanolamine (n-C14:1) [cytosol]
   Genes: NGEAGJBI_00043

267. 2-Acyl-sn-glycero-3-phosphoethanolamine (n-C16:1) transporter via facilitated diffusion (periplasm) (__Ecoli_panGEMs__2AGPE161tipp)
   2-Acyl-sn-glycero-3-phosphoethanolamine (n-C16:1) [periplasm] -> 2-Acyl-sn-glycero-3-phosphoethanolamine (n-C16:1) [cytosol]
   Genes: NGEAGJBI_00043

268. 2-Acyl-sn-glycero-3-phosphatidate (n-C16:1) transporter via facilitated diffusion (periplasm) (__Ecoli_panGEMs__2AGPA161tipp)
   2-hexadec-9-enoyl-sn-glycerol 3-phosphate [periplasm] -> 2-hexadec-9-enoyl-sn-glycerol 3-phosphate [cytosol]
   Genes: NGEAGJBI_00043

269. 2-Acyl-sn-glycero-3-phosphatidate (n-C18:1) transporter via facilitated diffusion (periplasm) (__Ecoli_panGEMs__2AGPA181tipp)
   2-octadec-11-enoyl-sn-glycerol 3-phosphate [periplasm] -> 2-octadec-11-enoyl-sn-glycerol 3-phosphate [cytosol]
   Genes: NGEAGJBI_00043

270. 2-Acyl-sn-glycero-3-phosphoglycerol (n-C12:0) transporter via facilitated diffusion (periplasm) (__Ecoli_panGEMs__2AGPG120tipp)
   2-Acyl-sn-glycero-3-phosphoglycerol (n-C12:0) [periplasm] -> 2-Acyl-sn-glycero-3-phosphoglycerol (n-C12:0) [cytosol]
   Genes: NGEAGJBI_00043

271. Phosphatidate transport via ABC system (n-C14:1, periplasm) (__Ecoli_panGEMs__PA141abcpp)
   1,2-ditetradec-7-enoyl-sn-glycerol 3-phosphate [cytosol] + ATP(4-) [cytosol] + H2O [cytosol] -> 1,2-ditetradec-7-enoyl-sn-glycerol 3-phosphate [periplasm] + ADP(3-) [cytosol] + hydron [cytosol] + phosphate [cytosol]
   Genes: NGEAGJBI_02900

272. Phosphatidate transport via ABC system (n-C16:1, periplasm) (__Ecoli_panGEMs__PA161abcpp)
   1,2-dihexadec-9-enoyl-sn-glycerol 3-phosphate [cytosol] + ATP(4-) [cytosol] + H2O [cytosol] -> 1,2-dihexadec-9-enoyl-sn-glycerol 3-phosphate [periplasm] + ADP(3-) [cytosol] + hydron [cytosol] + phosphate [cytosol]
   Genes: NGEAGJBI_02900

273. Phosphatidate transport via ABC system (n-C18:0, periplasm) (__Ecoli_panGEMs__PA180abcpp)
   1,2-dioctadecanoyl-sn-glycerol 3-phosphate [cytosol] + ATP(4-) [cytosol] + H2O [cytosol] -> 1,2-dioctadecanoyl-sn-glycerol 3-phosphate [periplasm] + ADP(3-) [cytosol] + hydron [cytosol] + phosphate [cytosol]
   Genes: NGEAGJBI_02900

274. Phosphatidylethanolamine transport via ABC system (n-C12:0, periplasm) (__Ecoli_panGEMs__PE120abcpp)
   Phosphatidylethanolamine (didodecanoyl, n-C12:0) [cytosol] + ATP(4-) [cytosol] + H2O [cytosol] -> Phosphatidylethanolamine (didodecanoyl, n-C12:0) [periplasm] + ADP(3-) [cytosol] + hydron [cytosol] + phosphate [cytosol]
   Genes: NGEAGJBI_02900

275. phosphatidylethanolamine transport via ABC system (n-C18:0, periplasm) (PE180abcpp)
   ATP(4-) [cytosol] + H2O [cytosol] + 1,2-distearoylphosphatidylethanolamine zwitterion [cytosol] -> ADP(3-) [cytosol] + hydron [cytosol] + 1,2-distearoylphosphatidylethanolamine zwitterion [periplasm] + phosphate [cytosol]
   Genes: NGEAGJBI_02900

276. Thiol:disulfide reductase (DsbC) (__Ecoli_panGEMs__TDSR1)
   Protein disulfide isomerase II (oxidized) [periplasm] + Fused thiol:disulfide interchange protein (reduced) [cytosol] -> Protein disulfide isomerase II (reduced) [periplasm] + Fused thiol:disulfide interchange protein (oxidized) [cytosol]
   Genes: NGEAGJBI_00096 and NGEAGJBI_01547

277. L-Cysteinylglycine (Cys-Gly) transport via ABC system (periplasm) (CGLYabcpp)
   ATP(4-) [cytosol] + L-cysteinylglycine zwitterion [periplasm] + H2O [cytosol] -> ADP(3-) [cytosol] + L-cysteinylglycine zwitterion [cytosol] + hydron [cytosol] + phosphate [cytosol]
   Genes: NGEAGJBI_01257 and NGEAGJBI_01259 and NGEAGJBI_01258 and NGEAGJBI_01261 and NGEAGJBI_01260

278. 2-Acyl-sn-glycero-3-phosphoethanolamine (n-C18:1) transporter via facilitated diffusion (periplasm) (__Ecoli_panGEMs__2AGPE181tipp)
   2-Acyl-sn-glycero-3-phosphoethanolamine (n-C18:1) [periplasm] -> 2-Acyl-sn-glycero-3-phosphoethanolamine (n-C18:1) [cytosol]
   Genes: NGEAGJBI_00043

279. 2-Acyl-sn-glycero-3-phosphatidate (n-C14:0) transporter via facilitated diffusion (periplasm) (__Ecoli_panGEMs__2AGPA140tipp)
   2-tetradecanoyl-sn-glycerol 3-phosphate [periplasm] -> 2-tetradecanoyl-sn-glycerol 3-phosphate [cytosol]
   Genes: NGEAGJBI_00043

280. 2-Acyl-sn-glycero-3-phosphatidate (n-C16:0) transporter via facilitated diffusion (periplasm) (__Ecoli_panGEMs__2AGPA160tipp)
   2-hexadecanoyl-sn-glycerol 3-phosphate [periplasm] -> 2-hexadecanoyl-sn-glycerol 3-phosphate [cytosol]
   Genes: NGEAGJBI_00043

281. 2-Acyl-sn-glycero-3-phosphatidate (n-C18:0) transporter via facilitated diffusion (periplasm) (__Ecoli_panGEMs__2AGPA180tipp)
   2-octadecanoyl-sn-glycerol 3-phosphate [periplasm] -> 2-octadecanoyl-sn-glycerol 3-phosphate [cytosol]
   Genes: NGEAGJBI_00043

282. 2-Acyl-sn-glycero-3-phosphatidate (n-C14:1) transporter via facilitated diffusion (periplasm) (__Ecoli_panGEMs__2AGPA141tipp)
   2-tetradec-7-enoyl-sn-glycerol 3-phosphate [periplasm] -> 2-tetradec-7-enoyl-sn-glycerol 3-phosphate [cytosol]
   Genes: NGEAGJBI_00043

283. Phosphatidylethanolamine transport via ABC system (n-C18:1, periplasm) (__Ecoli_panGEMs__PE181abcpp)
   Phosphatidylethanolamine (dioctadec-11-enoyl, n-C18:1) [cytosol] + ATP(4-) [cytosol] + H2O [cytosol] -> Phosphatidylethanolamine (dioctadec-11-enoyl, n-C18:1) [periplasm] + ADP(3-) [cytosol] + hydron [cytosol] + phosphate [cytosol]
   Genes: NGEAGJBI_02900

284. 1,2 diacylglycerol transport via flipping (periplasm to cytoplasm, n-C16:1) (12DGR161tipp)
   1,2-di-palmitoleoyl-2-sn-glycerol [periplasm] -> 1,2-di-palmitoleoyl-2-sn-glycerol [cytosol]

285. 1,2 diacylglycerol transport via flipping (periplasm to cytoplasm, n-C18:1) (12DGR181tipp)
   1,2-di-[(11Z)-octadecenoyl]glycerol [periplasm] -> 1,2-di-[(11Z)-octadecenoyl]glycerol [cytosol]

286. Thiol:disulfide reductase (DsbG) (__Ecoli_panGEMs__TDSR2)
   Fused thiol:disulfide interchange protein (reduced) [cytosol] + Periplasmic disulfide isomerase/thiol-disulphide oxidase (oxidized) [periplasm] -> Fused thiol:disulfide interchange protein (oxidized) [cytosol] + Periplasmic disulfide isomerase/thiol-disulphide oxidase (reduced) [periplasm]
   Genes: NGEAGJBI_02505 and NGEAGJBI_01547

287. Na+/Propionate symporter (periplasm) (PPAt4pp)
   sodium(1+) [periplasm] + propionate [periplasm] -> sodium(1+) [cytosol] + propionate [cytosol]
   Genes: NGEAGJBI_03062

288. D-xylonate reversible tranposrt (periplasm) (DXYLONtpp)
   D-xylonate [periplasm] <-> D-xylonate [cytosol]

289. 2-Deoxy-D-glucose transport via PEP:Pyr PTS (periplasm) (2DGLCptspp)
   2-deoxy-D-glucopyranose [periplasm] + phosphonatoenolpyruvate [cytosol] -> 2-deoxy-D-glucopyranose 6-phosphate(2-) [cytosol] + pyruvate [cytosol]
   Genes: NGEAGJBI_04893 and NGEAGJBI_04132 and NGEAGJBI_04134 and NGEAGJBI_04894 and NGEAGJBI_04133

290. arbutin transport via PEP:Pyr PTS (periplasm) (ARBTptspp)
   hydroquinone O-beta-D-glucopyranoside [periplasm] + phosphonatoenolpyruvate [cytosol] -> arbutin 6-phosphate(2-) [cytosol] + pyruvate [cytosol]
   Genes: (NGEAGJBI_01062 and NGEAGJBI_04894 and NGEAGJBI_04893) or (NGEAGJBI_05172 and NGEAGJBI_04894 and NGEAGJBI_04893)

291. pyridoxal import (PYDXtpp)
   pyridoxal [periplasm] -> pyridoxal [cytosol]

292. Na+/ 2,3-Dioxo-L-gulonate symport (periplasm) (23DOGULNt4pp)
   2,3-diketogulonate [periplasm] + sodium(1+) [periplasm] -> 2,3-diketogulonate [cytosol] + sodium(1+) [cytosol]
   Genes: NGEAGJBI_01224 and NGEAGJBI_01222 and NGEAGJBI_01223

293. pyridoxine import (PYDXNtpp)
   pyridoxine [periplasm] -> pyridoxine [cytosol]

294. pyridoxamine import (PYDAMtpp)
   pyridoxaminium(1+) [periplasm] -> pyridoxaminium(1+) [cytosol]

295. chitobiose transport via PEP:Pyr PTS (periplasm) (CHTBSptspp)
   N,N'-diacetylchitobiose [periplasm] + phosphonatoenolpyruvate [cytosol] -> diacetylchitobiose-6'-phosphate(2-) [cytosol] + pyruvate [cytosol]
   Genes: (NGEAGJBI_04051 and NGEAGJBI_04050 and NGEAGJBI_04049) and NGEAGJBI_04893 and NGEAGJBI_04894

296. F- efflux transport (Ftpp)
   fluoride [cytosol] -> fluoride [periplasm]
   Genes: NGEAGJBI_02525

297. 2,3-dihydroxypropane 1-sulfonate transporter (DHPStr)
   3-sulfopropanediol(1-) [cytosol] -> 3-sulfopropanediol(1-) [periplasm]
   Genes: NGEAGJBI_00903

298. sulfoquinovose transporter (SQtr)
   6-sulfo-alpha-D-quinovose(1-) [periplasm] -> 6-sulfo-alpha-D-quinovose(1-) [cytosol]
   Genes: NGEAGJBI_00904

299. Quinate transport (periplasm) (QUIN2tpp)
   (-)-quinic acid [periplasm] <-> (-)-quinic acid [cytosol]

300. sn-Glycerol 2-phosphate transport via ABC system (periplasm) (GLYC2Pabcpp)
   ATP(4-) [cytosol] + glycerol 2-phosphate(2-) [periplasm] + H2O [cytosol] -> ADP(3-) [cytosol] + glycerol 2-phosphate(2-) [cytosol] + hydron [cytosol] + phosphate [cytosol]
   Genes: NGEAGJBI_01361 and NGEAGJBI_01358 and NGEAGJBI_01360 and NGEAGJBI_01359

301. cystine efflux transport (CYSItpp)
   L-cystine [cytosol] -> L-cystine [periplasm]
   Genes: NGEAGJBI_00828

302. FAD transporter, periplasm (__Ecoli_panGEMs__FADt)
   FAD [cytosol] -> FAD [periplasm]
   Genes: NGEAGJBI_04433

303. Transport of poly-?-1,6-N-acetyl-D-glucosamine (poly-?-1,6-N-acetyl-D-glucosamine synthase) (__Ecoli_panGEMs__PUACGAMtr)
   Poly-?-1,6-N-acetyl-D-glucosamine [cytosol] -> Poly-?-1,6-N-acetyl-D-glucosamine [periplasm]
   Genes: NGEAGJBI_03067 and NGEAGJBI_03068

304. pseudouridine transport via permease (PSURItpp)
   pseudouridine [periplasm] -> pseudouridine [cytosol]
   Genes: NGEAGJBI_04653

305. Methane Transport(periplasm) (CH4t2pp)
   methane [cytosol] -> methane [periplasm]

306. FMN transporter, periplasm (__Ecoli_panGEMs__FMNt)
   FMN [cytosol] -> FMN [periplasm]
   Genes: NGEAGJBI_04433

307. copper transport out via permease (no H+) (CUt2pp)
   copper(1+) [cytosol] -> copper(1+) [periplasm]
   Genes: NGEAGJBI_01509 or NGEAGJBI_02336 or NGEAGJBI_03812 or NGEAGJBI_02474 or NGEAGJBI_01571 or NGEAGJBI_00125 or NGEAGJBI_02719

308. CO2 transporter via diffusion (periplasm) (CO2tpp)
   CO2 [periplasm] <-> CO2 [cytosol]
   Genes: none (spontaneous)

309. acetaldehyde reversible transport (periplasm) (ACALDtpp)
   acetaldehyde [periplasm] <-> acetaldehyde [cytosol]
   Genes: none (spontaneous)

310. formaldehyde transport via diffusion (periplasm) (FALDtpp)
   formaldehyde [periplasm] <-> formaldehyde [cytosol]
   Genes: none (spontaneous)

311. h2s transport (periplasm) (H2St1pp)
   hydrogen sulfide [cytosol] -> hydrogen sulfide [periplasm]
   Genes: none (spontaneous)

312. hydrogen transport diffusion (periplasm) (H2tpp)
   dihydrogen [periplasm] <-> dihydrogen [cytosol]
   Genes: none (spontaneous)

313. Methanol reversible transport via diffusion (periplasm) (MEOHtrpp)
   methanol [periplasm] <-> methanol [cytosol]
   Genes: none (spontaneous)

314. ethanol reversible transport via diffusion (periplasm) (ETOHtrpp)
   ethanol [periplasm] <-> ethanol [cytosol]
   Genes: none (spontaneous)

315. Dimethyl sulfoxide transport via diffusion (periplasm) (DMSOtpp)
   dimethyl sulfoxide [periplasm] <-> dimethyl sulfoxide [cytosol]
   Genes: none (spontaneous)

316. D-allose transport via ABC system (periplasm) (ALLabcpp)
   aldehydo-D-allose [periplasm] + ATP(4-) [cytosol] + H2O [cytosol] -> ADP(3-) [cytosol] + aldehydo-D-allose [cytosol] + hydron [cytosol] + phosphate [cytosol]
   Genes: GAP

317. Galactitol transport via PEP:Pyr PTS (periplasm) (GALTptspp)
   galactitol [periplasm] + phosphonatoenolpyruvate [cytosol] -> galactitol 1-phosphate(2-) [cytosol] + pyruvate [cytosol]
   Genes: GAP

318. methylpshophonic acid abc transporter (MEPNabcpp)
   ATP(4-) [cytosol] + H2O [cytosol] + methylphosphonate(1-) [periplasm] -> ADP(3-) [cytosol] + hydron [cytosol] + methylphosphonate(1-) [cytosol] + phosphate [cytosol]
   Genes: GAP

319. L-valine transport via ABC system (periplasm) (VALabcpp)
   ATP(4-) [cytosol] + H2O [cytosol] + L-valine zwitterion [periplasm] -> ADP(3-) [cytosol] + hydron [cytosol] + phosphate [cytosol] + L-valine zwitterion [cytosol]
   Genes: NGEAGJBI_01354 and NGEAGJBI_01355 and NGEAGJBI_01351 and NGEAGJBI_01356 and NGEAGJBI_01357

320. L-valine transport out via proton antiport (periplasm) (VALt3pp)
   hydron [periplasm] + L-valine zwitterion [cytosol] -> hydron [cytosol] + L-valine zwitterion [periplasm]
   Genes: (NGEAGJBI_05139 and NGEAGJBI_05138) or NGEAGJBI_01552

321. L-valine reversible transport via proton symport (periplasm) (VALt2rpp)
   hydron [periplasm] + L-valine zwitterion [periplasm] -> hydron [cytosol] + L-valine zwitterion [cytosol]
   Genes: NGEAGJBI_02270

322. L-alanine transport via ABC system (periplasm) (ALAabcpp)
   L-alanine [periplasm] + ATP(4-) [cytosol] + H2O [cytosol] -> ADP(3-) [cytosol] + L-alanine [cytosol] + hydron [cytosol] + phosphate [cytosol]
   Genes: NGEAGJBI_01357 and NGEAGJBI_01355 and NGEAGJBI_01356 and NGEAGJBI_01351 and NGEAGJBI_01354

323. L-alanine export via facilited diffusion (ALAtpp)
   L-alanine [cytosol] -> L-alanine [periplasm]
   Genes: NGEAGJBI_05127

324. L-alanine transport in via sodium symport (periplasm) (ALAt4pp)
   L-alanine [periplasm] + sodium(1+) [periplasm] -> L-alanine [cytosol] + sodium(1+) [cytosol]
   Genes: NGEAGJBI_01902

325. L-alanine transport in via proton symport (periplasm) (ALAt2pp)
   L-alanine [periplasm] + hydron [periplasm] -> L-alanine [cytosol] + hydron [cytosol]
   Genes: NGEAGJBI_01631

326. L-cysteine uptake via ABC system (periplasm) (CYSabcpp), EC 3.6.3.21
   ATP(4-) [cytosol] + L-cysteine zwitterion [periplasm] + H2O [cytosol] -> ADP(3-) [cytosol] + L-cysteine zwitterion [cytosol] + hydron [cytosol] + phosphate [cytosol]
   Genes: NGEAGJBI_04304 and NGEAGJBI_04306 and NGEAGJBI_04303

327. L-cysteine export via ABC system (cytoplasm to periplasm) (CYSabc2pp), EC 3.6.3.21
   ATP(4-) [cytosol] + L-cysteine zwitterion [cytosol] + H2O [cytosol] -> ADP(3-) [cytosol] + L-cysteine zwitterion [periplasm] + hydron [cytosol] + phosphate [cytosol]
   Genes: NGEAGJBI_02822 and NGEAGJBI_02821

328. L-cysteine export via facilitated transport (CYStpp)
   L-cysteine zwitterion [cytosol] -> L-cysteine zwitterion [periplasm]
   Genes: NGEAGJBI_05064 or NGEAGJBI_03579

329. L-leucine transport via ABC system (periplasm) (LEUabcpp)
   ATP(4-) [cytosol] + H2O [cytosol] + L-leucine zwitterion [periplasm] -> ADP(3-) [cytosol] + hydron [cytosol] + L-leucine zwitterion [cytosol] + phosphate [cytosol]
   Genes: (NGEAGJBI_01356 and NGEAGJBI_01351 and NGEAGJBI_01354 and NGEAGJBI_01357 and NGEAGJBI_01355) or (NGEAGJBI_01353 and NGEAGJBI_01355 and NGEAGJBI_01356 and NGEAGJBI_01354 and NGEAGJBI_01357)

330. L-leucine transport out via proton antiport (periplasm) (LEUt3pp)
   hydron [periplasm] + L-leucine zwitterion [cytosol] -> hydron [cytosol] + L-leucine zwitterion [periplasm]
   Genes: NGEAGJBI_04111 or NGEAGJBI_01552

331. L-leucine reversible transport via proton symport (periplasm) (LEUt2rpp)
   hydron [periplasm] + L-leucine zwitterion [periplasm] -> hydron [cytosol] + L-leucine zwitterion [cytosol]
   Genes: NGEAGJBI_02270

332. L-methionine transport via ABC system (periplasm) (METabcpp)
   ATP(4-) [cytosol] + H2O [cytosol] + L-methionine [periplasm] -> ADP(3-) [cytosol] + hydron [cytosol] + L-methionine [cytosol] + phosphate [cytosol]
   Genes: NGEAGJBI_02093 and NGEAGJBI_02092 and NGEAGJBI_02094

333. L-methionine tranport out via proton antiport (periplasm) (METt3pp)
   hydron [periplasm] + L-methionine [cytosol] -> hydron [cytosol] + L-methionine [periplasm]
   Genes: NGEAGJBI_04111 or NGEAGJBI_01552

334. L-serine via sodium symport (periplasm) (SERt4pp)
   sodium(1+) [periplasm] + L-serine [periplasm] -> sodium(1+) [cytosol] + L-serine [cytosol]
   Genes: NGEAGJBI_00375

335. L-serine export via facilitated transport (SERtpp)
   L-serine [cytosol] -> L-serine [periplasm]
   Genes: NGEAGJBI_03579

336. L-serine reversible transport via proton symport (periplasm) (SERt2rpp)
   hydron [periplasm] + L-serine [periplasm] -> hydron [cytosol] + L-serine [cytosol]
   Genes: NGEAGJBI_00003 or NGEAGJBI_00406

337. L-isoleucine transport via ABC system (periplasm) (ILEabcpp)
   ATP(4-) [cytosol] + H2O [cytosol] + L-isoleucine zwitterion [periplasm] -> ADP(3-) [cytosol] + hydron [cytosol] + L-isoleucine zwitterion [cytosol] + phosphate [cytosol]
   Genes: NGEAGJBI_01355 and NGEAGJBI_01356 and NGEAGJBI_01351 and NGEAGJBI_01354 and NGEAGJBI_01357

338. L-isoleucine transport out via proton antiport (periplasm) (ILEt3pp)
   hydron [periplasm] + L-isoleucine zwitterion [cytosol] -> hydron [cytosol] + L-isoleucine zwitterion [periplasm]
   Genes: NGEAGJBI_01552

339. L-isoleucine reversible transport via proton symport (periplasm) (ILEt2rpp)
   hydron [periplasm] + L-isoleucine zwitterion [periplasm] -> hydron [cytosol] + L-isoleucine zwitterion [cytosol]
   Genes: NGEAGJBI_02270

340. spermidine transport via ABC system (periplasm) (SPMDabcpp), EC 3.6.3.31
   ATP(4-) [cytosol] + H2O [cytosol] + spermidine(3+) [periplasm] -> ADP(3-) [cytosol] + hydron [cytosol] + phosphate [cytosol] + spermidine(3+) [cytosol]
   Genes: (NGEAGJBI_03174 and NGEAGJBI_03233 and NGEAGJBI_03175 and NGEAGJBI_03234) or (NGEAGJBI_03678 and NGEAGJBI_03679 and NGEAGJBI_03680 and NGEAGJBI_03681)

341. spermidine transport out via proton antiport (periplasm) (SPMDt3pp)
   hydron [periplasm] + spermidine(3+) [cytosol] -> hydron [cytosol] + spermidine(3+) [periplasm]
   Genes: NGEAGJBI_03901 and NGEAGJBI_03900

342. Reduced glutathione via ABC system (periplasm) (GTHRDabcpp)
   ATP(4-) [cytosol] + glutathionate(1-) [periplasm] + H2O [cytosol] -> ADP(3-) [cytosol] + glutathionate(1-) [cytosol] + hydron [cytosol] + phosphate [cytosol]
   Genes: NGEAGJBI_02743 and NGEAGJBI_02742 and NGEAGJBI_02741 and NGEAGJBI_02744

343. glutathione export via ABC system (cytoplasm to periplasm) (GTHRDabc2pp)
   ATP(4-) [cytosol] + glutathionate(1-) [cytosol] + H2O [cytosol] -> ADP(3-) [cytosol] + glutathionate(1-) [periplasm] + hydron [cytosol] + phosphate [cytosol]
   Genes: NGEAGJBI_02821 and NGEAGJBI_02822

344. glycine transport in via sodium symport (periplasm) (GLYt4pp)
   glycine [periplasm] + sodium(1+) [periplasm] -> glycine [cytosol] + sodium(1+) [cytosol]
   Genes: NGEAGJBI_01902

345. glycine transport via facillitated diffusion (GLYtpp)
   glycine [cytosol] <-> glycine [periplasm]
   Genes: NGEAGJBI_00849

346. glycine transport in via proton symport (periplasm) (GLYt2pp)
   glycine [periplasm] + hydron [periplasm] -> glycine [cytosol] + hydron [cytosol]
   Genes: NGEAGJBI_04115 or NGEAGJBI_01631

347. psicoselysine transport via proton symport (periplasm) (PSCLYSt2pp)
   hydron [periplasm] + psicosyllysine(1+) [periplasm] -> hydron [cytosol] + psicosyllysine(1+) [cytosol]
   Genes: NGEAGJBI_01442

348. beta-alanine transport in via proton symport (periplasm) (BALAt2pp)
   beta-alanine [periplasm] + hydron [periplasm] -> beta-alanine [cytosol] + hydron [cytosol]
   Genes: NGEAGJBI_01631

349. D-alanine transport in via proton symport (periplasm) (DALAt2pp)
   D-alanine [periplasm] + hydron [periplasm] -> D-alanine [cytosol] + hydron [cytosol]
   Genes: NGEAGJBI_01631

350. L-galactonate transport via proton symport (periplasm) (GALCTNLt2pp)
   L-galactonate [periplasm] + hydron [periplasm] -> L-galactonate [cytosol] + hydron [cytosol]
   Genes: NGEAGJBI_01777

351. thymine transport out via proton antiport (periplasm) (THYMt3pp)
   hydron [periplasm] + thymine [cytosol] -> hydron [cytosol] + thymine [periplasm]

352. ethanolamine transport in via proton symport (ETHAt2pp)
   ethanolaminium(1+) [periplasm] + hydron [periplasm] -> ethanolaminium(1+) [cytosol] + hydron [cytosol]

353. L-alanyl-L-glutamate transport in via proton symport (periplasm) (LALALGLUtpp)
   L-alanyl-L-glutamate(1-) [periplasm] + hydron [periplasm] -> L-alanyl-L-glutamate(1-) [cytosol] + hydron [cytosol]
   Genes: NGEAGJBI_03937 or NGEAGJBI_01315 or NGEAGJBI_02602

354. L-alanyl-D-glutamate transport in via proton symport (periplasm) (LALADGLUtpp)
   L-alanyl-D-glutamate(1-) [periplasm] + hydron [periplasm] -> L-alanyl-D-glutamate(1-) [cytosol] + hydron [cytosol]
   Genes: NGEAGJBI_02602 or NGEAGJBI_03937 or NGEAGJBI_01315

355. Biotin transport via proton symport (periplasm) (BTNt2ipp)
   biotinate [periplasm] + hydron [periplasm] -> biotinate [cytosol] + hydron [cytosol]

356. D-tartrate transport via proton symport (3 H) (periplasm) (TARTt2_3pp)
   3 hydron [periplasm] + D-tartrate(2-) [periplasm] -> 3 hydron [cytosol] + D-tartrate(2-) [cytosol]
   Genes: NGEAGJBI_00580

357. quorum signal AI-2 exporter (AI2tpp)
   (2R,4S)-2-methyltetrahydrofuran-2,3,3,4-tetrol [cytosol] -> (2R,4S)-2-methyltetrahydrofuran-2,3,3,4-tetrol [periplasm]
   Genes: NGEAGJBI_03902

358. autoinducer-2 ABC transporter (AI2abcpp)
   ATP(4-) [cytosol] + H2O [cytosol] + (2R,4S)-2-methyltetrahydrofuran-2,3,3,4-tetrol [periplasm] -> ADP(3-) [cytosol] + hydron [cytosol] + (2R,4S)-2-methyltetrahydrofuran-2,3,3,4-tetrol [cytosol] + phosphate [cytosol]
   Genes: NGEAGJBI_03593 and NGEAGJBI_03596 and NGEAGJBI_03594 and NGEAGJBI_03595

359. cholate transport via proton antiport (CHOLATEtpp)
   Cholate c [cytosol] + hydron [periplasm] -> Cholate c [periplasm] + hydron [cytosol]
   Genes: NGEAGJBI_01754

360. 4-hydroxybenzoate transport out via antiporter (4HBZt3pp)
   4-hydroxybenzoate [cytosol] + hydron [periplasm] -> 4-hydroxybenzoate [periplasm] + hydron [cytosol]
   Genes: NGEAGJBI_00526 and NGEAGJBI_00527

361. Indole transport via proton symport, irreversible (periplasm) (INDOLEt2pp:2)
   hydron [periplasm] + 3H-indole [periplasm] -> hydron [cytosol] + 3H-indole [cytosol]
   Genes: NGEAGJBI_00450

362. 1-O-methyl-Beta-D-glucuronate transport via proton symport (periplasm) (__Ecoli_panGEMs__METGLCURt2pp)
   1-O-methyl-Beta-D-glucuronate [periplasm] + hydron [periplasm] -> 1-O-methyl-Beta-D-glucuronate [cytosol] + hydron [cytosol]
   Genes: NGEAGJBI_03917

363. uric acid transporter (URATEtpp)
   hydron [periplasm] + 7H-purine-2,6,8-triol [periplasm] -> hydron [cytosol] + 7H-purine-2,6,8-triol [cytosol]
   Genes: NGEAGJBI_00090

364. uridine transport in via proton symport (periplasm) (URIt2pp)
   hydron [periplasm] + uridine [periplasm] -> hydron [cytosol] + uridine [cytosol]
   Genes: GAP

365. S-methylmethionine permease (periplasm) (MMETt2pp)
   hydron [periplasm] + S-methyl-L-methionine [periplasm] -> hydron [cytosol] + S-methyl-L-methionine [cytosol]
   Genes: GAP